One subsystem of model (mjenior/Klebsiella_2021), a genome-scale metabolic model of Klebsiella pneumoniae subsp. pneumoniae MGH 78578: 3 reactions and 1 gene.
The model file names no subsystems; reactions are grouped by the subsystem or pathway that their identifiers have in BiGG, VMH, KEGG or MetaCyc, so a group may be only a fragment of its pathway.

- Adenosine [extracellular space] → Adenosine [periplasm]. Adenosine transport via diffusion (extracellular to periplasm), encoded by tsx.
- Deoxycytidine [extracellular space] ⇌ Deoxycytidine [periplasm]. Deoxycytidine transport via diffusion (extracellular to periplasm), encoded by tsx.
- Uridine [extracellular space] ⇌ Uridine [periplasm]. Uridine transport via diffusion (extracellular to periplasm), encoded by tsx.

Subsystem: Transport, Outer Membrane